Fructose and mannose metabolism in Thermoanaerobacter kivui
Subsystem of KBase model GCF_000763575.1, a genome-scale metabolic model of Thermoanaerobacter kivui. It holds 4 reactions and 4 genes.
The model file names no subsystems; reactions are grouped by the subsystem or pathway that their identifiers have in BiGG, VMH, KEGG or MetaCyc, so a group may be only a fragment of its pathway.

- ATP + D-fructose-1-phosphate ⇌ ADP + H+ + D-fructose-1,6-bisphosphate in the cytosol. ATP:D-fructose-1-phosphate 6-phosphotransferase (EC 2.7.1.56), encoded by TKV_RS11305.
- D-fructose-1-phosphate ⇌ Glycerone-phosphate + D-Glyceraldehyde in the cytosol. D-Fructose 1-phosphate D-glyceraldehyde-3-phosphate-lyase (EC 4.1.2.13), encoded by TKV_RS00710.
- D-mannose-6-phosphate ⇌ D-Mannose1-phosphate in the cytosol. D-Mannose 6-phosphate 1,6-phosphomutase (EC 5.4.2.8), encoded by TKV_RS08915 and TKV_RS03480.
- GTP + D-Mannose1-phosphate ⇌ PPi + GDP-mannose in the cytosol. GTP:alpha-D-mannose-1-phosphate guanylyltransferase (EC 2.7.7.13), encoded by TKV_RS08915.